One subsystem of Mada106 (Talon-Jost/SynCom), a genome-scale metabolic model of an organism or community that the file does not name: 9 reactions and 9 genes.

1. ATP phosphohydrolase (protein-secreting), EC 7.1.2.2, 3.6.3.14
   H2O + ATP → Phosphate + H+ + ADP  (cytosol)
   Genes: (gnl_DSMZ_unitig_0_quiver_consensus_835755_837389 and gnl_DSMZ_unitig_0_quiver_consensus_838410_839861) or gnl_DSMZ_unitig_0_quiver_consensus_1295933_1297354 or gnl_DSMZ_unitig_0_quiver_consensus_262948_262172 or gnl_DSMZ_unitig_0_quiver_consensus_2793258_2794313 or gnl_DSMZ_unitig_0_quiver_consensus_589560_590696 or gnl_DSMZ_unitig_0_quiver_consensus_851419_853269

2. dCTP aminohydrolase (dUMP-forming), EC 3.5.4.30
   2 H2O + dCTP → PPi + H+ + NH3 + dUMP  (cytosol)
   Genes: gnl_DSMZ_unitig_0_quiver_consensus_2798881_2798324

3. 5,10-Methylenetetrahydrofolate:dUMP C-methyltransferase, EC 2.1.1.45
   5-10-Methylenetetrahydrofolate + dUMP → Dihydrofolate + dTMP  (cytosol)
   Genes: gnl_DSMZ_unitig_0_quiver_consensus_2058529_2059344

4. TMDSf, EC 2.1.1.45
   5-10-Methylenetetrahydrofolate + dUMP + FMNH2 ⇌ H+ + FMN + Tetrahydrofolate + dTMP  (cytosol)
   Genes: gnl_DSMZ_unitig_0_quiver_consensus_2058529_2059344

5. 2'-Deoxyadenosine 5'-diphosphate:oxidized-thioredoxin 2'-oxidoreductase, EC 1.17.4.1
   ADP + trdrd → H2O + dADP + trdox  (cytosol)

6. 2'-Deoxyribonucleoside diphosphate:oxidized-thioredoxin 2'-oxidoreductase, EC 1.17.4.1
   H2O + trdox + 2'-Deoxyribonucleoside diphosphate ⇌ trdrd + Ribonucleoside diphosphate  (cytosol)

7. 2'-Deoxyguanosine 5'-diphosphate:oxidized-thioredoxin 2'-oxidoreductase, EC 1.17.4.1
   GDP + trdrd → H2O + dGDP + trdox  (cytosol)

8. 2'-Deoxyuridine 5'-diphosphate:oxidized-thioredoxin 2'-oxidoreductase, EC 1.17.4.1
   UDP + trdrd → H2O + trdox + dUDP  (cytosol)

9. 2'-Deoxycytidine diphosphate:oxidized-thioredoxin 2'-oxidoreductase, EC 1.17.4.1
   CDP + trdrd → H2O + dCDP + trdox  (cytosol)

Subsystem: pyrimidine deoxyribonucleotides de novo biosynthesis IV